One subsystem of bin_50_metaspades (gzampieri/coco_paper), a genome-scale metabolic model of an organism or community that the file does not name: 12 reactions and 12 genes.
The model file names no subsystems; reactions are grouped by the subsystem or pathway that their identifiers have in BiGG, VMH, KEGG or MetaCyc, so a group may be only a fragment of its pathway.

- Cys-Gly + H2O → L-Cysteine + Glycine in the cytosol. Alanyl aminopeptidase (cys-gly) (EC 3.4.13.18), no gene assigned.
- O-Acetyl-L-serine + Reduced thioredoxin + Thiosulfate ⇌ Acetate + L-Cysteine + H+ + Sulfite + Oxidized thioredoxin in the cytosol. Cysteine synthase  Thiosulfate (EC 2.5.1.47, 2.5.1.49, 4.2.99.8), no gene assigned.
- L-Cysteine + H2O → Hydrogen sulfide + Ammonium + Pyruvate in the cytosol. Cysteine Desulfhydrase (EC 4.4.1.8), encoded by bin_50_metaspades__17_23 or bin_50_metaspades__31_24.
- O-Acetyl-L-serine + Hydrogen sulfide → Acetate + L-Cysteine + H+ in the cytosol. Cysteine synthase (EC 2.5.1.65), encoded by bin_50_metaspades__104_6 or bin_50_metaspades__2_36.
- 2-Oxoglutarate + L-Cysteine ⇌ L-Glutamate + Mercaptopyruvate in the cytosol. Cysteine transaminase (EC 2.6.1.3), encoded by bin_50_metaspades__4_16.
- 5 H+ + 3 NADPH + Sulfite → 3 H2O + Hydrogen sulfide + 3 NADP+ in the cytosol. Sulfite reductase  NADPH2 (EC 1.8.1.2), no gene assigned.
- ATP + GTP + H2O + Sulfate → Adenosine 5'-phosphosulfate + GDP + Phosphate + Diphosphate in the cytosol. Sulfate adenyltransferase (EC 2.7.7.4), encoded by bin_50_metaspades__12_33.
- Adenosine 5'-phosphosulfate + ATP → ADP + H+ + 3'-Phosphoadenylyl sulfate in the cytosol. Adenylyl-sulfate kinase (EC 2.7.1.25), no gene assigned.
- 3'-Phosphoadenylyl sulfate + Reduced thioredoxin → 2 H+ + Adenosine 3',5'-bisphosphate + Sulfite + Oxidized thioredoxin in the cytosol. Phosphoadenylyl-sulfate reductase (thioredoxin) (EC 1.8.4.8), encoded by bin_50_metaspades__38_12 or bin_50_metaspades__47_20 or bin_50_metaspades__5_71.
- H2O + Adenosine 3',5'-bisphosphate → AMP + Phosphate in the cytosol. 3',5'-bisphosphate nucleotidase (EC 3.1.3.7), encoded by bin_50_metaspades__8_45.
- Acetyl-CoA + L-Serine ⇌ O-Acetyl-L-serine + CoA in the cytosol. Serine O-acetyltransferase (EC 2.3.1.30), encoded by bin_50_metaspades__104_4.
- O-Acetyl-L-serine + Thiosulfate → Acetate + S-Sulfo-L-cysteine in the cytosol. O-acetyl-L-serine sulfhydrylase (EC 2.5.1.47), encoded by bin_50_metaspades__18_4.

Genes: bin_50_metaspades__8_45, bin_50_metaspades__17_23, bin_50_metaspades__31_24, bin_50_metaspades__104_6, bin_50_metaspades__2_36, bin_50_metaspades__4_16, bin_50_metaspades__38_12, bin_50_metaspades__47_20, bin_50_metaspades__5_71, bin_50_metaspades__12_33, bin_50_metaspades__104_4, bin_50_metaspades__18_4

Subsystem: Cysteine Metabolism